# Metabolic pathways - Portunus trituberculatus (swimming crab) (part 9 of 10)
KEGG pathway ptru01100
Organism: Portunus trituberculatus (swimming crab) (Eukaryotes > Animals > other Arthropods > Crustaceans)
The steps and any description are KEGG's general ones. This genome's genes are matched to them by orthology.

Further reactions:
Glutathione <=> R-S-Glutathione. RX + Glutathione <=> Halide + R-S-Glutathione (R03522, EC 2.5.1.18). Catalysed by glutathione S-transferase: 123501884, 123508408, 123508641, 123512641, 123512668, GstT3 (123514992), 123515453, 123519997; prostaglandin-H2 D-isomerase / glutathione transferase: 123499744, 123500006, 123500170, 123505572; glutathione S-transferase kappa 1: 123507631, 123507876.
R-S-Glutathione <=> R-S-Cysteinylglycine. R-S-Glutathione + H2O <=> R-S-Cysteinylglycine + L-Glutamate (R03916, EC 2.3.2.2). Catalysed by gamma-glutamyltranspeptidase / glutathione hydrolase: 123501928; gamma-glutamyltranspeptidase / glutathione hydrolase / leukotriene-C4 hydrolase: 123506894.
R-S-Cysteinylglycine <=> S-Substituted L-cysteine. R-S-Cysteinylglycine + H2O <=> S-Substituted L-cysteine + Glycine (R04951, EC 3.4.11.1, 3.4.11.2). Catalysed by leucyl aminopeptidase: Dip-B; aminopeptidase N: 123503137, 123508056, 123508151, 123508152, 123508272, 123508434, 123508437, 123508462; cytosol aminopeptidase: 123509600.
Glutathione <=> 5-Oxoproline + Cys-Gly. Glutathione <=> Cys-Gly + 5-Oxoproline (R11861, EC 4.3.2.7). Catalysed by glutathione-specific gamma-glutamylcyclotransferase: 123505634, 123519540.
Glutathione disulfide <=> Glutathione. Hydrogen peroxide + 2 Glutathione <=> Glutathione disulfide + 2 H2O (R00274, EC 1.11.1.9). Catalysed by glutathione peroxidase: 123508207, 123517468, 123518037.
Glutathione disulfide <=> Glutathione. Insulin + 2 Glutathione <=> Reduced insulin + Glutathione disulfide (R02824, EC 1.8.4.2). Catalysed by protein-disulfide reductase (glutathione): 123516746.
Glutathione disulfide <=> Glutathione. Lipid hydroperoxide + 2 Glutathione <=> Lipid + Glutathione disulfide + 2 H2O (R03167, EC 1.11.1.12). Catalysed by phospholipid-hydroperoxide glutathione peroxidase: 123511450.
Glutathione disulfide <=> Glutathione. Protein dithiol + Glutathione disulfide <=> Protein disulfide + 2 Glutathione (R03915, EC 1.8.4.2). Catalysed by protein-disulfide reductase (glutathione): 123516746.
Glutathione disulfide <=> Glutathione. 2 Glutathione + ROOH <=> Glutathione disulfide + H2O + ROH (R12578, EC 1.11.1.27). Catalysed by peroxiredoxin 6: 123498741.
Lc4Cer <=> IV2Fuc-Lc4Cer. GDP-L-fucose + Lc4Cer <=> GDP + IV2Fuc-Lc4Cer (R06156, EC 2.4.1.69). Catalysed by galactoside 2-L-fucosyltransferase 1/2: 123503225, 123503453, 123503506, 123503571, 123503641, 123503707, 123503854, 123506921, 123507897, 123520469.
(Gal)3 (Glc)1 (GlcNAc)1 (Cer)1 <=> Type IB glycolipid. GDP-L-fucose + G00038 <=> GDP + Type IB glycolipid (R06170, EC 2.4.1.69). Catalysed by galactoside 2-L-fucosyltransferase 1/2: 123503225, 123503453, 123503506, 123503571, 123503641, 123503707, 123503854, 123506921, 123507897, 123520469.
nLc5Cer <=> nLc6Cer. UDP-D-galactose + nLc5Cer <=> UDP + nLc6Cer (R06033, EC 2.4.1.-). Catalysed by beta-1,4-galactosyltransferase 3: 123503397.
IV3Gala-nLc4-Cer <=> Type II B antigen. GDP-L-fucose + IV3Gala-nLc4-Cer <=> GDP + Type II B antigen (R06027, EC 2.4.1.-). Catalysed by galactoside 2-L-fucosyltransferase 1/2: 123503225, 123503453, 123503506, 123503571, 123503641, 123503707, 123503854, 123506921, 123507897, 123520469.
Paragloboside <=> IV2Fuc-nLc4Cer. GDP-L-fucose + Paragloboside <=> GDP + IV2Fuc-nLc4Cer (R06024, EC 2.4.1.69). Catalysed by galactoside 2-L-fucosyltransferase 1/2: 123503225, 123503453, 123503506, 123503571, 123503641, 123503707, 123503854, 123506921, 123507897, 123520469.
Paragloboside <=> IV4Gala-nLc4-Cer. UDP-D-galactose + Paragloboside <=> UDP + IV4Gala-nLc4-Cer (R11375, EC 2.4.1.228). Catalysed by lactosylceramide 4-alpha-galactosyltransferase: 123503072, 123508246, 123509868, 123520790.
Dolichyl diphosphate <=> Dolichyl phosphate. Dolichyl diphosphate + H2O <=> Dolichyl phosphate + Orthophosphate (R01004, EC 3.6.1.43). Catalysed by dolichyldiphosphatase: 123518069.
Peptide <=> L-Proline. Peptide + H2O <=> L-Proline + Peptide (R00135, EC 3.4.11.5). Catalysed by cytosol aminopeptidase: 123509600.
Pyridoxal <=> Pyridoxal phosphate. Pyridoxal phosphate + H2O <=> Pyridoxal + Orthophosphate (R00173, EC 3.1.3.74). Catalysed by pyridoxal phosphate phosphatase PHOSPHO2: 123520652.
P1,P3-Bis(5'-adenosyl) triphosphate <=> ADP. P1,P3-Bis(5'-adenosyl) triphosphate + H2O <=> ADP + AMP (R00187, EC 3.6.1.29). Catalysed by ectonucleotide pyrophosphatase/phosphodiesterase family member 4: 123499631.
4-Hydroxy-2-oxoglutarate <=> Glyoxylate. 4-Hydroxy-2-oxoglutarate <=> Pyruvate + Glyoxylate (R00470, EC 4.1.3.16). Catalysed by 4-hydroxy-2-oxoglutarate aldolase: 123517476.
L-Asparagine <=> L-Aspartate. L-Asparagine + H2O <=> L-Aspartate + Ammonia (R00485, EC 3.5.1.1). Catalysed by L-asparaginase / beta-aspartyl-peptidase: 123499804.
ITP <=> IDP. ITP + H2O <=> IDP + Orthophosphate (R00719, EC 3.6.1.5). Catalysed by apyrase: 123518763.
IDP <=> IMP. IDP + H2O <=> IMP + Orthophosphate (R00961, EC 3.6.1.5, 3.6.1.6, 3.6.1.64). Catalysed by apyrase: 123518763; ectonucleoside triphosphate diphosphohydrolase 5/6: NTPase; soluble calcium-activated nucleotidase 1: 123512633; U8 snoRNA-decapping enzyme: 123512954, 123513332.
ITP <=> IMP. ITP + H2O <=> IMP + Diphosphate (R00720, EC 3.6.1.66). Catalysed by XTP/dITP diphosphohydrolase: 123515215.
ITP <=> IDP. ATP + IDP <=> ADP + ITP (R00722, EC 2.7.4.6). Catalysed by nucleoside-diphosphate kinase: nmdyn-D7, awd, 123505461.
Ethanol <=> Acetaldehyde. Ethanol + NADP+ <=> Acetaldehyde + NADPH + H+ (R00746, EC 1.1.1.2). Catalysed by alcohol dehydrogenase (NADP+): 123503660, 123504068.
Ethanol <=> Acetaldehyde. Ethanol + NAD+ <=> Acetaldehyde + NADH + H+ (R00754, EC 1.1.1.1). Catalysed by S-(hydroxymethyl)glutathione dehydrogenase / alcohol dehydrogenase: Fdh.
D-Sorbitol <=> D-Fructose. D-Sorbitol + NAD+ <=> D-Fructose + NADH + H+ (R00875, EC 1.1.1.14). Catalysed by L-iditol 2-dehydrogenase: 123498603, 123498809, 123505469, 123505470, 123505695.
P1,P4-Bis(5'-uridyl) tetraphosphate <=> UTP. P1,P4-Bis(5'-uridyl) tetraphosphate + H2O <=> UTP + UMP (R00969, EC 3.6.1.17). Catalysed by bis(5'-nucleosidyl)-tetraphosphatase: Apf.
Dolichyl phosphate D-mannose <=> GDP-mannose + Dolichyl phosphate. GDP-mannose + Dolichyl phosphate <=> GDP + Dolichyl phosphate D-mannose (R01009, EC 2.4.1.83). Catalysed by dolichol-phosphate mannosyltransferase: Dpm1 (123516570); dolichol-phosphate mannosyltransferase subunit 3: Dpm3 (123499237).
D-Ribose <=> D-Ribose 5-phosphate. ATP + D-Ribose <=> ADP + D-Ribose 5-phosphate (R01051, EC 2.7.1.15). Catalysed by ribokinase: 123514370.
ADP-ribose <=> D-Ribose 5-phosphate. ADP-ribose + H2O <=> AMP + D-Ribose 5-phosphate (R01054, EC 3.6.1.13). Catalysed by ADP-ribose diphosphatase: 123505852.
Histamine <=> L-Histidine. L-Histidine <=> Histamine + CO2 (R01167, EC 4.1.1.22). Catalysed by histidine decarboxylase: Hdc (123519628).
P1,P4-Bis(5'-guanosyl) tetraphosphate <=> GTP. P1,P4-Bis(5'-guanosyl) tetraphosphate + H2O <=> GTP + GMP (R01232, EC 3.6.1.17). Catalysed by bis(5'-nucleosidyl)-tetraphosphatase: Apf.
2-Oxosuccinamate <=> Oxaloacetate. 2-Oxosuccinamate + H2O <=> Oxaloacetate + Ammonia (R00348, EC 3.5.1.3). Catalysed by omega-amidase: 123513136.
Acyl-[acyl-carrier protein] <=> trans-2,3-Dehydroacyl-[acyl-carrier protein]. Acyl-[acyl-carrier protein] + NADP+ <=> trans-2,3-Dehydroacyl-[acyl-carrier protein] + NADPH + H+ (R01404, EC 1.3.1.-). Catalysed by fatty acid synthase, animal type: 123510032; mitochondrial enoyl-[acyl-carrier protein] reductase / trans-2-enoyl-CoA reductase: 123519430.
D-Xylose <=> D-Xylonolactone. D-Xylose + NADP+ <=> D-Xylonolactone + NADPH + H+ (R01430, EC 1.1.1.179). Catalysed by dihydrodiol dehydrogenase / D-xylose 1-dehydrogenase (NADP): 123506622, 123506623, 123511170.
D-Xylose <=> D-Xylulose (R01432, EC 5.3.1.5). Catalysed by xylose isomerase: 123503588, 123503594.
Cob(I)alamin <=> Cobamide coenzyme. ATP + Cob(I)alamin <=> Triphosphate + Cobamide coenzyme (R01492, EC 2.5.1.17). Catalysed by cob(I)alamin adenosyltransferase: 123515823.
Deoxycytidine <=> dCMP. dCMP + H2O <=> Deoxycytidine + Orthophosphate (R01664, EC 3.1.3.5, 3.1.3.89). Catalysed by 5'-nucleotidase: 123513884, Nt5b; 5'-deoxynucleotidase: 123516419; 5'-nucleotidase: 123514214.
Butanoic acid <=> Butanoyl-CoA. ATP + Butanoic acid + CoA <=> AMP + Diphosphate + Butanoyl-CoA (R01176, EC 6.2.1.2). Catalysed by medium-chain acyl-CoA synthetase: 123506247.
Pyridoxal <=> Pyridoxamine. Pyridoxamine + H2O + Oxygen <=> Pyridoxal + Ammonia + Hydrogen peroxide (R01710, EC 1.4.3.5). Catalysed by pyridoxamine 5'-phosphate oxidase: 123514831.
Pyridoxal <=> Pyridoxine. Pyridoxine + Oxygen <=> Pyridoxal + Hydrogen peroxide (R01711, EC 1.4.3.5). Catalysed by pyridoxamine 5'-phosphate oxidase: 123514831.
(R)-S-Lactoylglutathione <=> (R)-Lactate. (R)-S-Lactoylglutathione + H2O <=> Glutathione + (R)-Lactate (R01736, EC 3.1.2.6). Catalysed by hydroxyacylglutathione hydrolase: tzn (123512704).
Sedoheptulose <=> Sedoheptulose 7-phosphate. ATP + Sedoheptulose <=> ADP + Sedoheptulose 7-phosphate (R01844, EC 2.7.1.14). Catalysed by sedoheptulokinase: 123501819.
D-Glucosamine <=> D-Glucosamine 6-phosphate. ATP + D-Glucosamine <=> ADP + D-Glucosamine 6-phosphate (R01961, EC 2.7.1.1). Catalysed by hexokinase: 123514759, Hex-A.
Imidazole-4-acetaldehyde <=> Imidazole-4-acetate. Imidazole-4-acetaldehyde + NAD+ + H2O <=> Imidazole-4-acetate + NADH + H+ (R04065, EC 1.2.1.3). Catalysed by aldehyde dehydrogenase (NAD+): Aldh, 123511224, 123520828; aldehyde dehydrogenase family 9 member A1: 123515200; aldehyde dehydrogenase family 7 member A1: Aldh7A1.
Methylimidazole acetaldehyde <=> Methylimidazoleacetic acid. Methylimidazole acetaldehyde + NAD+ + H2O <=> Methylimidazoleacetic acid + NADH + H+ (R04996, EC 1.2.1.5). Catalysed by aldehyde dehydrogenase (NAD(P)+): Aldh-III, 123510385.
5alpha-Pregnane-3,20-dione <=> Progesterone. 5alpha-Pregnane-3,20-dione + NADP+ <=> Progesterone + NADPH + H+ (R02208, EC 1.3.1.22). Catalysed by 3-oxo-5-alpha-steroid 4-dehydrogenase 1: 123507644; 3-oxo-5-alpha-steroid 4-dehydrogenase 3 / polyprenol reductase: 123511647.
Prostaglandin H2 <=> Prostaglandin G2. Prostaglandin H2 + Acceptor + H2O <=> Prostaglandin G2 + Reduced acceptor (R00073, EC 1.14.99.1). Catalysed by prostaglandin-endoperoxide synthase 2: 123502583.
Prostaglandin G2 <=> Arachidonate. Arachidonate + 2 Oxygen <=> Prostaglandin G2 (R01590, EC 1.14.99.1). Catalysed by prostaglandin-endoperoxide synthase 2: 123502583.
Arachidonate <=> Phosphatidylcholine. Phosphatidylcholine + H2O <=> 1-Acyl-sn-glycero-3-phosphocholine + Arachidonate (R01317, EC 3.1.1.4). Catalysed by secretory phospholipase A2: 123504026, 123506687, 123508131, 123512052, 123512403, 123513407, 123513857, 123515150; cytosolic phospholipase A2: 123502683; calcium-independent phospholipase A2: 123506734, 123514008.
Arachidonate <=> 14,15-EET. Arachidonate + Oxygen + NADPH + H+ <=> 14,15-EET + NADP+ + H2O (R07048, EC 1.14.14.1). Catalysed by cytochrome P450 family 2 subfamily J: 123506617, 123506674.
Arachidonate <=> 11,12-EET. Arachidonate + Oxygen + NADPH + H+ <=> 11,12-EET + NADP+ + H2O (R07050, EC 1.14.14.1). Catalysed by cytochrome P450 family 2 subfamily J: 123506617, 123506674.
Arachidonate <=> 8,9-EET. Arachidonate + Oxygen + NADPH + H+ <=> 8,9-EET + NADP+ + H2O (R07051, EC 1.14.14.1). Catalysed by cytochrome P450 family 2 subfamily J: 123506617, 123506674.
Arachidonate <=> 5,6-EET. Arachidonate + Oxygen + NADPH + H+ <=> 5,6-EET + NADP+ + H2O (R07052, EC 1.14.14.1). Catalysed by cytochrome P450 family 2 subfamily J: 123506617, 123506674.
Prostaglandin D2 <=> Prostaglandin H2. Prostaglandin H2 <=> Prostaglandin D2 (R02266, EC 5.3.99.2). Catalysed by prostaglandin-H2 D-isomerase / glutathione transferase: 123499744, 123500006, 123500170, 123505572.
Thromboxane A2 <=> Prostaglandin H2. Prostaglandin H2 <=> Thromboxane A2 (R02268, EC 5.3.99.5). Catalysed by thromboxane-A synthase: 123498795.
Nicotinamide-beta-riboside <=> Nicotinamide. Nicotinamide-beta-riboside + Orthophosphate <=> Nicotinamide + alpha-D-Ribose 1-phosphate (R02294, EC 2.4.2.1). Catalysed by purine-nucleoside phosphorylase: 123510271.
Nicotinamide-beta-riboside <=> Nicotinamide D-ribonucleotide. Nicotinamide D-ribonucleotide + H2O <=> Nicotinamide-beta-riboside + Orthophosphate (R02323, EC 3.1.3.5). Catalysed by 5'-nucleotidase: 123513884, Nt5b; 5'-nucleotidase: 123514214.
Nicotinamide D-ribonucleotide <=> NAD+. NAD+ + H2O <=> AMP + Nicotinamide D-ribonucleotide (R00103, EC 3.6.1.22, 3.6.1.9). Catalysed by ectonucleotide pyrophosphatase/phosphodiesterase family member 1/3: 123506094, 123506211, 123508636, 123509890, Tengl1, 123519569; NAD+ diphosphatase: 123514688.
Nicotinamide D-ribonucleotide <=> NAD+. ATP + Nicotinamide D-ribonucleotide <=> Diphosphate + NAD+ (R00137, EC 2.7.7.1, 2.7.7.18). Catalysed by nicotinamide mononucleotide adenylyltransferase: Nmnat.
Nicotinamide D-ribonucleotide <=> Nicotinamide. Nicotinamide D-ribonucleotide + Diphosphate <=> Nicotinamide + 5-Phospho-alpha-D-ribose 1-diphosphate (R01271, EC 2.4.2.12). Catalysed by nicotinamide phosphoribosyltransferase: 123505608, 123505669, 123505762.
Nicotinamide-beta-riboside <=> Nicotinamide D-ribonucleotide. ATP + Nicotinamide-beta-riboside <=> ADP + Nicotinamide D-ribonucleotide (R02324, EC 2.7.1.22). Catalysed by nicotinamide/nicotinate riboside kinase: 123512319.
Bilirubin <=> Bilirubin beta-diglucuronide. 2 UDP-glucuronate + Bilirubin <=> 2 UDP + Bilirubin beta-diglucuronide (R02389, EC 2.4.1.17). Catalysed by glucuronosyltransferase: 123498964, 123502919, 123508568, 123508570, 123508574, 123508816, 123508956, 123515527.
Cysteamine <=> Hypotaurine. Cysteamine + Oxygen <=> Hypotaurine (R02467, EC 1.13.11.19). Catalysed by cysteamine dioxygenase: 123505367.
Deoxycytidine <=> Deoxyuridine. Deoxycytidine + H2O <=> Deoxyuridine + Ammonia (R02485, EC 3.5.4.5). Catalysed by cytidine deaminase: 123511003.
Deoxyuridine <=> dUMP. ATP + Deoxyuridine <=> ADP + dUMP (R02099, EC 2.7.1.21). Catalysed by thymidine kinase: 123499860, 123500618, 123502168, 123512787, 123520292.
Deoxyuridine <=> dUMP. dUMP + H2O <=> Deoxyuridine + Orthophosphate (R02102, EC 3.1.3.5, 3.1.3.89). Catalysed by 5'-nucleotidase: 123513884, Nt5b; 5'-deoxynucleotidase: 123516419; 5'-nucleotidase: 123514214.
Deoxyuridine <=> Uracil. Deoxyuridine + Orthophosphate <=> Uracil + 2-Deoxy-D-ribose 1-phosphate (R02484, EC 2.4.2.3, 2.4.2.4, 2.4.2.1). Catalysed by uridine phosphorylase: 123501973; thymidine phosphorylase: 123508959; purine-nucleoside phosphorylase: 123510271.
Cinnamoyl-CoA <=> trans-Cinnamate. ATP + trans-Cinnamate + CoA <=> AMP + Diphosphate + Cinnamoyl-CoA (R02255, EC 6.2.1.12). Catalysed by 4-coumarate--CoA ligase: 123498728, 123503371.
(R)-Lactaldehyde <=> Methylglyoxal. (R)-Lactaldehyde + NAD+ <=> Methylglyoxal + NADH + H+ (R02527, EC 1.1.1.79). Catalysed by glyoxylate/hydroxypyruvate reductase: 123509885.
(R)-S-Lactoylglutathione <=> Methylglyoxal. (R)-S-Lactoylglutathione <=> Glutathione + Methylglyoxal (R02530, EC 4.4.1.5). Catalysed by lactoylglutathione lyase: Glo1 (123513557).
Prostaglandin F2alpha <=> Prostaglandin E2. Prostaglandin F2alpha + NADP+ <=> Prostaglandin E2 + NADPH + H+ (R02581, EC 1.1.1.184). Catalysed by carbonyl reductase 3: 123516517.
Prostaglandin E2 <=> Prostaglandin H2. Prostaglandin H2 <=> Prostaglandin E2 (R02265, EC 5.3.99.3). Catalysed by microsomal prostaglandin-E synthase 2: Su(P) (123519714); cytosolic prostaglandin-E synthase: p23 (123514230).
N-Trimethyl-2-aminoethylphosphonate <=> CMP-N-trimethyl-2-aminoethylphosphonate. CTP + N-Trimethyl-2-aminoethylphosphonate <=> Diphosphate + CMP-N-trimethyl-2-aminoethylphosphonate (R02590, EC 2.7.7.15). Catalysed by choline-phosphate cytidylyltransferase: 123498005.
beta-D-Fructose 2,6-bisphosphate <=> beta-D-Fructose 6-phosphate. beta-D-Fructose 2,6-bisphosphate + H2O <=> beta-D-Fructose 6-phosphate + Orthophosphate (R02731, EC 3.1.3.46). Catalysed by fructose-2,6-bisphosphatase: 123516918.
beta-D-Fructose 6-phosphate <=> alpha-D-Glucose 6-phosphate. alpha-D-Glucose 6-phosphate <=> beta-D-Fructose 6-phosphate (R02740, EC 5.3.1.9). Catalysed by glucose-6-phosphate isomerase: Pgi.
2-Deoxy-D-ribose 1-phosphate <=> 2-Deoxy-D-ribose 5-phosphate (R02749, EC 5.4.2.7). Catalysed by phosphoglucomutase / phosphopentomutase: Pgm2a.
2-Deoxy-D-ribose 5-phosphate <=> D-Glyceraldehyde 3-phosphate. 2-Deoxy-D-ribose 5-phosphate <=> D-Glyceraldehyde 3-phosphate + Acetaldehyde (R01066, EC 4.1.2.4). Catalysed by deoxyribose-phosphate aldolase: Dera (123513843).
2-Deoxy-D-ribose 5-phosphate <=> Deoxyribose. 2-Deoxy-D-ribose 5-phosphate + ADP <=> Deoxyribose + ATP (R02750, EC 2.7.1.15). Catalysed by ribokinase: 123514370.
(3R)-3-Hydroxyacyl-[acyl-carrier protein] <=> trans-2,3-Dehydroacyl-[acyl-carrier protein]. (3R)-3-Hydroxyacyl-[acyl-carrier protein] <=> trans-2,3-Dehydroacyl-[acyl-carrier protein] + H2O (R10208, EC 4.2.1.-). Catalysed by 3-hydroxyacyl-thioester dehydratase, animal type: 123516689.
P1,P4-Bis(5'-xanthosyl) tetraphosphate <=> XTP. P1,P4-Bis(5'-xanthosyl) tetraphosphate + H2O <=> XTP + Xanthosine 5'-phosphate (R02805, EC 3.6.1.17). Catalysed by bis(5'-nucleosidyl)-tetraphosphatase: Apf.
XTP <=> Xanthosine 5'-phosphate. XTP + H2O <=> Xanthosine 5'-phosphate + Diphosphate (R02720, EC 3.6.1.66). Catalysed by XTP/dITP diphosphohydrolase: 123515215.
Pantetheine <=> Pantetheine 4'-phosphate. ATP + Pantetheine <=> ADP + Pantetheine 4'-phosphate (R02971, EC 2.7.1.33). Catalysed by type II pantothenate kinase: fbl.
Pantetheine <=> Pantothenate. Pantetheine + H2O <=> Pantothenate + Cysteamine (R02973, EC 3.5.1.92). Catalysed by pantetheine hydrolase: 123504183.
Leukotriene B4 <=> Leukotriene A4. Leukotriene A4 + H2O <=> Leukotriene B4 (R03057, EC 3.3.2.6). Catalysed by leukotriene-A4 hydrolase: 123501811.
Leukotriene A4 <=> 5(S)-HPETE. 5(S)-HPETE <=> Leukotriene A4 + H2O (R03058, EC 1.13.11.34). Catalysed by arachidonate 5-lipoxygenase: 123516860.
5(S)-HPETE <=> Arachidonate. Arachidonate + Oxygen <=> 5(S)-HPETE (R01595, EC 1.13.11.34). Catalysed by arachidonate 5-lipoxygenase: 123516860.
5(S)-HPETE <=> 5(S)-HETE. 2 Glutathione + 5(S)-HPETE <=> Glutathione disulfide + 5(S)-HETE + H2O (R07034, EC 1.11.1.12). Catalysed by phospholipid-hydroperoxide glutathione peroxidase: 123511450.
3-Mercaptolactate <=> Mercaptopyruvate. 3-Mercaptolactate + NAD+ <=> Mercaptopyruvate + NADH + H+ (R03104, EC 1.1.1.27). Catalysed by L-lactate dehydrogenase: 123504847.
4-Trimethylammoniobutanal <=> 4-Trimethylammoniobutanoate. 4-Trimethylammoniobutanal + NAD+ + H2O <=> 4-Trimethylammoniobutanoate + NADH + H+ (R03283, EC 1.2.1.3, 1.2.1.47). Catalysed by aldehyde dehydrogenase (NAD+): Aldh, 123511224, 123520828; aldehyde dehydrogenase family 9 member A1: 123515200; aldehyde dehydrogenase family 7 member A1: Aldh7A1.
4-Trimethylammoniobutanoate <=> Carnitine. 4-Trimethylammoniobutanoate + 2-Oxoglutarate + Oxygen <=> Carnitine + Succinate + CO2 (R02397, EC 1.14.11.1). Catalysed by gamma-butyrobetaine dioxygenase: 123499459, 123502521, 123504064, 123504153, 123504657, 123509641, 123513856, 123514360.
Pseudouridine <=> Pseudouridine 5'-phosphate. ATP + Pseudouridine <=> ADP + Pseudouridine 5'-phosphate (R03315, EC 2.7.1.83). Catalysed by pseudouridylate synthase / pseudouridine kinase: 123515584.
Protein lysine <=> Procollagen 5-hydroxy-L-lysine. Protein lysine + 2-Oxoglutarate + Oxygen <=> Procollagen 5-hydroxy-L-lysine + Succinate + CO2 (R03376, EC 1.14.11.4). Catalysed by procollagen-lysine,2-oxoglutarate 5-dioxygenase 2: 123509085, 123517151; lysyl hydroxylase/galactosyltransferase/glucosyltransferase: 123512406, 123519830.
Procollagen 5-hydroxy-L-lysine <=> 5-(D-Galactosyloxy)-L-lysine-procollagen. UDP-alpha-D-galactose + Procollagen 5-hydroxy-L-lysine <=> UDP + 5-(D-Galactosyloxy)-L-lysine-procollagen (R03380, EC 2.4.1.50). Catalysed by collagen beta-1,O-galactosyltransferase: 123514770; lysyl hydroxylase/galactosyltransferase/glucosyltransferase: 123512406, 123519830.
L-Hydroxylysine <=> 5-Phosphooxy-L-lysine. GTP + L-Hydroxylysine <=> GDP + 5-Phosphooxy-L-lysine (R03378, EC 2.7.1.81). Catalysed by hydroxylysine kinase: 123499179.
5-Phosphooxy-L-lysine <=> L-2-Aminoadipate 6-semialdehyde. 5-Phosphooxy-L-lysine + H2O <=> L-2-Aminoadipate 6-semialdehyde + Ammonia + Orthophosphate (R10270, EC 4.2.3.134). Catalysed by 5-phosphonooxy-L-lysine phospho-lyase: 123510224.
1-(1-Alkenyl)-sn-glycero-3-phosphoethanolamine <=> sn-Glycero-3-phosphoethanolamine. 1-(1-Alkenyl)-sn-glycero-3-phosphoethanolamine + H2O <=> Aldehyde + sn-Glycero-3-phosphoethanolamine (R03415, EC 3.3.2.2). Catalysed by alkenylglycerophosphocholine hydrolase: 123509123, 123518382.
N6,N6,N6-Trimethyl-L-lysine <=> (3S)-3-Hydroxy-N6,N6,N6-trimethyl-L-lysine. N6,N6,N6-Trimethyl-L-lysine + 2-Oxoglutarate + Oxygen <=> (3S)-3-Hydroxy-N6,N6,N6-trimethyl-L-lysine + Succinate + CO2 (R03451, EC 1.14.11.8). Catalysed by trimethyllysine dioxygenase: Tmlh (123503231).
1D-myo-Inositol 3,4,5,6-tetrakisphosphate <=> 1D-myo-Inositol 1,3,4,5,6-pentakisphosphate. ATP + 1D-myo-Inositol 3,4,5,6-tetrakisphosphate <=> ADP + 1D-myo-Inositol 1,3,4,5,6-pentakisphosphate (R03479, EC 2.7.1.134). Catalysed by inositol-1,3,4-trisphosphate 5/6-kinase / inositol-tetrakisphosphate 1-kinase: 123514722.
Phylloquinone <=> Vitamin K1 epoxide. Phylloquinone + Oxidized dithiothreitol + H2O <=> Vitamin K1 epoxide + Dithiothreitol (R03511, EC 1.17.4.4). Catalysed by vitamin-K-epoxide reductase (warfarin-sensitive): Vkor (123518769).
Vitamin K1 epoxide <=> Phylloquinol. Gla protein + Vitamin K1 epoxide + H2O <=> Gla protein precursor + Phylloquinol + CO2 + Oxygen (R05144, EC 4.1.1.90). Catalysed by vitamin K-dependent gamma-carboxylase: 123519942.
2-Hydroxyglutarate <=> 2-Oxoglutarate. 2-Hydroxyglutarate + FAD <=> 2-Oxoglutarate + FADH2 (R03534, EC 1.1.99.2). Catalysed by 2-hydroxyglutarate dehydrogenase: L2HGDH (123515988).
Carbamate <=> Carbamoyl phosphate. ATP + Carbamate <=> ADP + Carbamoyl phosphate (R01395, EC 6.3.5.5). Catalysed by carbamoyl-phosphate synthase / aspartate carbamoyltransferase / dihydroorotase: rudimentary.
L-Selenocysteine <=> L-Alanine + Hydrogen selenide. L-Selenocysteine + Reduced acceptor <=> Hydrogen selenide + L-Alanine + Acceptor (R03599, EC 4.4.1.16). Catalysed by selenocysteine lyase: 123516920.
Hydrogen selenide <=> Selenophosphoric acid. ATP + Hydrogen selenide + H2O <=> AMP + Selenophosphoric acid + Orthophosphate (R03595, EC 2.7.9.3). Catalysed by selenide, water dikinase: Sps1 (123519660).
Selenophosphoric acid <=> L-Selenocysteinyl-tRNA(Sec). O-Phosphoseryl-tRNA(Sec) + Selenophosphoric acid + H2O <=> L-Selenocysteinyl-tRNA(Sec) + 2 Orthophosphate (R08224, EC 2.9.1.2). Catalysed by O-phospho-L-seryl-tRNASec:L-selenocysteinyl-tRNA synthase: 123500122.
Linoleate <=> Phosphatidylcholine. Phosphatidylcholine + H2O <=> 1-Acyl-sn-glycero-3-phosphocholine + Linoleate (R07064, EC 3.1.1.4). Catalysed by secretory phospholipase A2: 123504026, 123506687, 123508131, 123512052, 123512403, 123513407, 123513857, 123515150; cytosolic phospholipase A2: 123502683; calcium-independent phospholipase A2: 123506734, 123514008.
Glutaminyl-tRNA <=> L-Glutamine. ATP + L-Glutamine + tRNA(Gln) <=> AMP + Diphosphate + Glutaminyl-tRNA (R03652, EC 6.1.1.18). Catalysed by glutaminyl-tRNA synthetase: GlnRS (123503118), 123515980.
5,6-Dihydroxyindole <=> Indole-5,6-quinone. 2 5,6-Dihydroxyindole + Oxygen <=> 2 Indole-5,6-quinone + 2 H2O (R04884, EC 1.14.18.1). Catalysed by tyrosinase: 123505735, 123510903, 123510904, 123513867, 123516769, 123516775, 123519961, 123519962, 123519963, 123519964, 123519966, 123519969, 123519970.
2-Dehydro-3-deoxy-L-fuconate <=> L-Fuconate. L-Fuconate <=> 2-Dehydro-3-deoxy-L-fuconate + H2O (R03688, EC 4.2.1.68). Catalysed by L-fuconate dehydratase: 123505457.
Tryparedoxin <=> Tryparedoxin disulfide. 2'-Deoxyribonucleoside diphosphate + Tryparedoxin disulfide + H2O <=> Ribonucleoside diphosphate + Tryparedoxin (R08363, EC 1.17.4.1). Catalysed by ribonucleoside-diphosphate reductase subunit M1: RnrL; ribonucleoside-diphosphate reductase subunit M2: RnrS.
Protein lysine <=> Protein N6-methyl-L-lysine. Protein lysine + S-Adenosyl-L-methionine <=> Protein N6-methyl-L-lysine + S-Adenosyl-L-homocysteine (R03875, EC 2.1.1.354, 2.1.1.355, 2.1.1.356, 2.1.1.357, 2.1.1.359, 2.1.1.360, 2.1.1.361, 2.1.1.367, 2.1.1.60). Catalysed by [histone H3]-lysine9 N-methyltransferase (ecotropic virus integration site 1 protein): 123506675; [histone H3]-lysine4 N-trimethyltransferase ASH1L: ash1 (123507007); [histone H3]-lysine4 N-trimethyltransferase MLL1: trx (123501368); [histone H3]-lysine4 N-trimethyltransferase MLL3: 123518657; [histone H3]-lysine4 N-trimethyltransferase MLL5: 123498725; [histone H3]-lysine9 N-trimethyltransferase SUV39H: Su(var)3-9 (123519678); [histone H3]-lysine9 N-trimethyltransferase EHMT: G9a (123499176); [histone H3]-lysine4 N-trimethyltransferase SETD1: 123510176; [histone H3]-lysine36 N-trimethyltransferase: Set2 (123507790); [histone H3]-lysine4/36 N-trimethyltransferase SMYD: 123506141, 123506722, 123508373, 123516285; [histone H3]-lysine79 N-trimethyltransferase: gpp (123501673); [histone H4]-lysine20 N-methyltransferase SETD8: Set8 (123512449); [histone H3]-lysine27 N-trimethyltransferase EZH2: E(z) (123519778); [histone H3]-lysine36 N-dimethyltransferase SETMAR: 123502627, 123504894, 123510352; [histone H3]-lysine36 N-dimethyltransferase NSD1: NSD (123519455); calmodulin-lysine N-methyltransferase: 123509392; [histone H3]-lysine4 N-trimethyltransferase PRDM7/9: 123504760.
Protein N6-methyl-L-lysine <=> Protein N6,N6-dimethyl-L-lysine. S-Adenosyl-L-methionine + Protein N6-methyl-L-lysine <=> S-Adenosyl-L-homocysteine + Protein N6,N6-dimethyl-L-lysine (R04866, EC 2.1.1.354, 2.1.1.355, 2.1.1.356, 2.1.1.357, 2.1.1.359, 2.1.1.360, 2.1.1.362, 2.1.1.60). Catalysed by [histone H3]-lysine4 N-trimethyltransferase ASH1L: ash1; [histone H3]-lysine4 N-trimethyltransferase MLL1: trx; [histone H3]-lysine4 N-trimethyltransferase MLL3: 123518657; [histone H3]-lysine4 N-trimethyltransferase MLL5: 123498725; [histone H3]-lysine9 N-trimethyltransferase SUV39H: Su(var)3-9; [histone H3]-lysine9 N-trimethyltransferase EHMT: G9a; [histone H3]-lysine4 N-trimethyltransferase SETD1: 123510176; [histone H3]-lysine36 N-trimethyltransferase: Set2; [histone H3]-lysine4/36 N-trimethyltransferase SMYD: 123506141, 123506722, 123508373, 123516285; [histone H3]-lysine79 N-trimethyltransferase: gpp; [histone H4]-N-methyl-L-lysine20 N-methyltransferase: Hmt4-20 (123507187); [histone H3]-lysine27 N-trimethyltransferase EZH2: E(z); [histone H3]-lysine36 N-dimethyltransferase SETMAR: 123502627, 123504894, 123510352; [histone H3]-lysine36 N-dimethyltransferase NSD1: NSD; calmodulin-lysine N-methyltransferase: 123509392; [histone H3]-lysine4 N-trimethyltransferase PRDM7/9: 123504760.
Protein N6,N6-dimethyl-L-lysine <=> Protein N6,N6,N6-trimethyl-L-lysine. S-Adenosyl-L-methionine + Protein N6,N6-dimethyl-L-lysine <=> S-Adenosyl-L-homocysteine + Protein N6,N6,N6-trimethyl-L-lysine (R04867, EC 2.1.1.354, 2.1.1.355, 2.1.1.356, 2.1.1.359, 2.1.1.360, 2.1.1.366, 2.1.1.60). Catalysed by [histone H3]-lysine4 N-trimethyltransferase ASH1L: ash1; [histone H3]-lysine4 N-trimethyltransferase MLL1: trx; [histone H3]-lysine4 N-trimethyltransferase MLL3: 123518657; [histone H3]-lysine4 N-trimethyltransferase MLL5: 123498725; [histone H3]-lysine9 N-trimethyltransferase SUV39H: Su(var)3-9; [histone H3]-lysine9 N-trimethyltransferase EHMT: G9a; [histone H3]-N6,N6-dimethyl-lysine9 N-methyltransferase: egg (123508802); [histone H3]-lysine4 N-trimethyltransferase SETD1: 123510176; [histone H3]-lysine36 N-trimethyltransferase: Set2; [histone H3]-lysine4/36 N-trimethyltransferase SMYD: 123506141, 123506722, 123508373, 123516285; [histone H3]-lysine79 N-trimethyltransferase: gpp; [histone H3]-lysine27 N-trimethyltransferase EZH2: E(z); [histone H3]-lysine36 N-dimethyltransferase NSD1: NSD; calmodulin-lysine N-methyltransferase: 123509392; [histone H3]-lysine4 N-trimethyltransferase PRDM7/9: 123504760.
Glutaminyl-tRNA <=> L-Glutamyl-tRNA(Gln). Glutaminyl-tRNA + L-Glutamate + Orthophosphate + ADP <=> L-Glutamyl-tRNA(Gln) + L-Glutamine + ATP + H2O (R03905, EC 6.3.5.7). Catalysed by aspartyl-tRNA(Asn)/glutamyl-tRNA(Gln) amidotransferase subunit A: GatA (123513314); aspartyl-tRNA(Asn)/glutamyl-tRNA(Gln) amidotransferase subunit B: GatB (123517450); aspartyl-tRNA(Asn)/glutamyl-tRNA(Gln) amidotransferase subunit C: GatC (123509760).
3-Hydroxyisovaleryl-CoA <=> 3-Methylcrotonyl-CoA. 3-Hydroxyisovaleryl-CoA <=> 3-Methylcrotonyl-CoA + H2O (R04137, EC 4.2.1.17). Catalysed by enoyl-CoA hydratase: Echs1.
2-Acyl-1-alkyl-sn-glycero-3-phosphate <=> 1-Alkyl-2-acylglycerol. 2-Acyl-1-alkyl-sn-glycero-3-phosphate + H2O <=> 1-Alkyl-2-acylglycerol + Orthophosphate (R04162, EC 3.1.3.4). Catalysed by phospholipid phosphatase: 123509275, 123510313.
Globoside <=> alpha-D-Galactosyl-(1->4)-beta-D-galactosyl-(1->4)-beta-D-glucosyl-(1<->1)-ceramide. alpha-D-Galactosyl-(1->4)-beta-D-galactosyl-(1->4)-beta-D-glucosyl-(1<->1)-ceramide + N-Acetyl-D-galactosamine <=> Globoside + H2O (R04184, EC 3.2.1.52). Catalysed by hexosaminidase: 123505495, 123506085, 123513144, 123513342, 123515739, 123517438, 123520706, 123520725, 123520778.
(2S,3S)-3-Hydroxy-2-methylbutanoyl-CoA <=> 2-Methylacetoacetyl-CoA. (2S,3S)-3-Hydroxy-2-methylbutanoyl-CoA + NAD+ <=> 2-Methylacetoacetyl-CoA + NADH + H+ (R04203, EC 1.1.1.178, 1.1.1.35). Catalysed by 3-hydroxyacyl-CoA dehydrogenase: 123510531; 3-hydroxyacyl-CoA dehydrogenase / 3-hydroxy-2-methylbutyryl-CoA dehydrogenase: scu (123503647).
(2S,3S)-3-Hydroxy-2-methylbutanoyl-CoA <=> 2-Methylbut-2-enoyl-CoA. (2S,3S)-3-Hydroxy-2-methylbutanoyl-CoA <=> 2-Methylbut-2-enoyl-CoA + H2O (R04204, EC 4.2.1.17). Catalysed by enoyl-CoA hydratase: Echs1.
2-Methylbut-2-enoyl-CoA <=> (S)-2-Methylbutanoyl-CoA. (S)-2-Methylbutanoyl-CoA + Acceptor <=> 2-Methylbut-2-enoyl-CoA + Reduced acceptor (R03172, EC 1.3.8.1, 1.3.8.5, 1.3.8.7). Catalysed by butyryl-CoA dehydrogenase: Arc42; acyl-CoA dehydrogenase: 123508810, 123508907; short-chain 2-methylacyl-CoA dehydrogenase: 123519321.
